Glycerophospholipid metabolism in Listeria innocua Clip11262
Subsystem of Listeria innocua Clip11262 (ModelSEED/ProjectNotebooks), a genome-scale metabolic model of Listeria innocua Clip11262. It holds 7 reactions and 7 genes.
The model file names no subsystems; reactions are grouped by the subsystem or pathway that their identifiers have in BiGG, VMH, KEGG or MetaCyc, so a group may be only a fragment of its pathway.

1. sn-Glycero-3-phosphocholine glycerophosphohydrolase, EC 3.1.4.2, 3.1.4.46
   Glycerophosphocholine + H2O <-> Choline + Glycerol-3-phosphate  (cytosol)
   Genes: peg_1319 or peg_621

2. sn-Glycero-3-phosphoethanolamine glycerophosphohydrolase, EC 3.1.4.2, 3.1.4.46
   Glycerophosphoethanolamine + H2O <-> Glycerol-3-phosphate + Aminoethanol  (cytosol)
   Genes: peg_1319 or peg_621

3. sn-Glycerol-3-phosphate:NADP+ 2-oxidoreductase, EC 1.1.1.94
   NADP + Glycerol-3-phosphate <-> H+ + Glycerone-phosphate + NADPH  (cytosol)
   Genes: peg_2037

4. sn-Glycerol-3-phosphate:NAD+ 2-oxidoreductase, EC 1.1.1.8, 1.1.1.94
   NAD + Glycerol-3-phosphate <-> H+ + NADH + Glycerone-phosphate  (cytosol)
   Genes: peg_2037

5. sn-Glycerol-3-phosphate:(acceptor) 2-oxidoreductase, EC 1.1.5.3, 1.1.99.5
   Glycerol-3-phosphate + FAD <-> Glycerone-phosphate + FADH2  (cytosol)
   Genes: peg_1320

6. CTP:sn-glycerol-3-phosphate cytidylyltransferase, EC 2.7.7.39
   CTP + Glycerol-3-phosphate <-> PPi + CDPglycerol  (cytosol)
   Genes: peg_1066

7. Ethanolamine ammonia-lyase, EC 4.3.1.7
   Aminoethanol -> Acetaldehyde + NH3  (cytosol)
   Genes: peg_1130 and peg_1129